A KEGG organism pathway
Organism: Mycolicibacterium fallax (Prokaryotes > Bacteria > Actinomycetota > Mycolicibacterium)
Genes are placed on KEGG's reference pathway by orthology. The organism may not use every step.

## Reaction sequence 1
(1) D-Fructose 6-phosphate => D-Glucosamine 6-phosphate. L-Glutamine + D-Fructose 6-phosphate <=> L-Glutamate + D-Glucosamine 6-phosphate (R00768, EC 2.6.1.16). Catalysed by glutamine---fructose-6-phosphate transaminase (isomerizing): glmS (MFAL_20360).
(2) D-Glucosamine 6-phosphate => alpha-D-Glucosamine 1-phosphate. alpha-D-Glucosamine 1-phosphate <=> D-Glucosamine 6-phosphate (R02060, EC 5.4.2.10). Catalysed by phosphoglucosamine mutase: glmM (MFAL_20400).
(3) alpha-D-Glucosamine 1-phosphate => N-Acetyl-alpha-D-glucosamine 1-phosphate. Acetyl-CoA + alpha-D-Glucosamine 1-phosphate <=> CoA + N-Acetyl-alpha-D-glucosamine 1-phosphate (R05332, EC 2.3.1.157). Catalysed by bifunctional UDP-N-acetylglucosamine pyrophosphorylase / glucosamine-1-phosphate N-acetyltransferase: glmU (MFAL_37260).
(4) N-Acetyl-alpha-D-glucosamine 1-phosphate => UDP-N-acetyl-alpha-D-glucosamine. UTP + N-Acetyl-alpha-D-glucosamine 1-phosphate <=> Diphosphate + UDP-N-acetyl-alpha-D-glucosamine (R00416, EC 2.7.7.23). Catalysed by bifunctional UDP-N-acetylglucosamine pyrophosphorylase / glucosamine-1-phosphate N-acetyltransferase: glmU.
(5) UDP-N-acetyl-alpha-D-glucosamine => UDP-N-acetyl-3-(1-carboxyvinyl)-D-glucosamine. Phosphoenolpyruvate + UDP-N-acetyl-alpha-D-glucosamine <=> UDP-N-acetyl-3-(1-carboxyvinyl)-D-glucosamine + Orthophosphate (R00660, EC 2.5.1.7). Catalysed by UDP-N-acetylglucosamine 1-carboxyvinyltransferase: murA (MFAL_00360).
(6) UDP-N-acetyl-3-(1-carboxyvinyl)-D-glucosamine => UDP-N-acetylmuramate. UDP-N-acetylmuramate + NAD+ <=> UDP-N-acetyl-3-(1-carboxyvinyl)-D-glucosamine + NADH + H+ (R03191, EC 1.3.1.98). Catalysed by UDP-N-acetylmuramate dehydrogenase: murB_1 (MFAL_13530), murB_2 (MFAL_22510). Alternatively: UDP-N-acetylmuramate + NADP+ <=> UDP-N-acetyl-3-(1-carboxyvinyl)-D-glucosamine + NADPH + H+ (R03192, EC 1.3.1.98). Catalysed by UDP-N-acetylmuramate dehydrogenase: murB_1, murB_2.

## Reaction sequence 2
(1) alpha-D-Glucose => alpha-D-Glucose 6-phosphate. ATP + alpha-D-Glucose <=> ADP + alpha-D-Glucose 6-phosphate (R01786, EC 2.7.1.2). Catalysed by glucokinase: MFAL_21640. Alternatively: Polyphosphate + alpha-D-Glucose <=> Polyphosphate + alpha-D-Glucose 6-phosphate (R02189, EC 2.7.1.63). Catalysed by polyphosphate glucokinase: MFAL_04640.
(2) alpha-D-Glucose 6-phosphate => D-Glucose 1-phosphate. D-Glucose 1-phosphate <=> alpha-D-Glucose 6-phosphate (R00959, EC 5.4.2.2). Catalysed by phosphoglucomutase: pgm (MFAL_16540).
(3) D-Glucose 1-phosphate => UDP-glucose. UTP + D-Glucose 1-phosphate <=> Diphosphate + UDP-glucose (R00289, EC 2.7.7.9). Catalysed by UTP--glucose-1-phosphate uridylyltransferase: galU (MFAL_36890).

## Reaction sequence 3
(1) D-Glucose 1-phosphate => dTDP-glucose. dTTP + D-Glucose 1-phosphate <=> Diphosphate + dTDP-glucose (R02328, EC 2.7.7.24). Catalysed by glucose-1-phosphate thymidylyltransferase: rmlA (MFAL_23850).
(2) dTDP-glucose => dTDP-4-oxo-6-deoxy-D-glucose. dTDP-glucose <=> dTDP-4-oxo-6-deoxy-D-glucose + H2O (R06513, EC 4.2.1.46). Catalysed by dTDP-glucose 4,6-dehydratase: rmlB (MFAL_20780).
(3) dTDP-4-oxo-6-deoxy-D-glucose <=> dTDP-4-dehydro-beta-L-rhamnose (R06514, EC 5.1.3.13). Catalysed by dTDP-4-dehydrorhamnose 3,5-epimerase: rmlC (MFAL_20790).
(4) dTDP-4-dehydro-beta-L-rhamnose => dTDP-L-rhamnose. dTDP-L-rhamnose + NADP+ <=> dTDP-4-dehydro-beta-L-rhamnose + NADPH + H+ (R02777, EC 1.1.1.133). Catalysed by dTDP-4-dehydrorhamnose reductase: rmlD (MFAL_19220).

## Reaction sequence 4
(1) D-Fructose 6-phosphate <=> D-Mannose 6-phosphate. D-Mannose 6-phosphate <=> D-Fructose 6-phosphate (R00772, EC 5.3.1.8). Catalysed by mannose-6-phosphate isomerase: manA (MFAL_19110).
(2) D-Mannose 6-phosphate <=> D-Mannose 1-phosphate (R01818, EC 5.4.2.8). Catalysed by phosphomannomutase: MFAL_09800, manB (MFAL_19130).
(3) D-Mannose 1-phosphate => GDP-mannose. GTP + D-Mannose 1-phosphate <=> Diphosphate + GDP-mannose (R00885, EC 2.7.7.13). Catalysed by mannose-1-phosphate guanylyltransferase: rmlA2 (MFAL_19200).

## Reaction sequence 5
(1) UDP-glucose <=> UDP-alpha-D-galactose (R00291, EC 5.1.3.2). Catalysed by UDP-glucose 4-epimerase: MFAL_22360, MFAL_31980, galE1 (MFAL_31990).
(2) UDP-alpha-D-galactose <=> UDP-alpha-D-galactofuranose (R00505, EC 5.4.99.9). Catalysed by UDP-galactopyranose mutase: glf (MFAL_28200).

## Further reactions
N-Acetylmuramic acid 6-phosphate => N-Acetylmuramate. N-Acetylmuramic acid 6-phosphate + H2O <=> N-Acetylmuramate + Orthophosphate (R11785, EC 3.1.3.105). Catalysed by N-acetyl-D-muramate 6-phosphate phosphatase: MFAL_31670.
UDP-glucose => UDP-glucuronate. UDP-glucose + H2O + 2 NAD+ <=> UDP-glucuronate + 2 NADH + 2 H+ (R00286, EC 1.1.1.22). Catalysed by UDPglucose 6-dehydrogenase: MFAL_23890.
D-Glucose 1-phosphate => ADP-glucose. ATP + D-Glucose 1-phosphate <=> Diphosphate + ADP-glucose (R00948, EC 2.7.7.27). Catalysed by glucose-1-phosphate adenylyltransferase: glgC (MFAL_38940).
alpha-D-Glucose 6-phosphate <=> D-Fructose 6-phosphate (R13199, EC 5.3.1.9). Catalysed by glucose-6-phosphate isomerase: pgi (MFAL_36430).
UDP-L-arabinose <=> UDP-L-arabinofuranose (R09009, EC 5.4.99.9). Catalysed by UDP-galactopyranose mutase: glf.
D-Fructose => D-Fructose 6-phosphate. ATP + D-Fructose <=> ADP + D-Fructose 6-phosphate (R00760, EC 2.7.1.4). Catalysed by fructokinase: MFAL_26450.

Name of this pathway: Biosynthesis of nucleotide sugars - Mycolicibacterium fallax
KEGG pathway mfx01250
Class: Pathway map

## Modules complete in this genome
UDP-Glc biosynthesis, Glc => UDP-Glc (M00549)
dTDP-L-Rha biosynthesis, Glc-1P => dTDP-L-Rha (M00793)
UDP-GlcNAc biosynthesis, prokaryotes, Fru-6P => UDP-GlcNAc (M00909)
UDP-MurNAc biosynthesis, Fru-6P => UDP-MurNAc (M00995)
UDP-Galf biosynthesis, UDP-Glc => UDP-Galf (M01004)
GDP-Man biosynthesis, Fru-6P => GDP-Man (M01000)
